iJO1366 (benit005/ADI_pathway): Alternate Carbon Metabolism
Organism: Escherichia coli str. K-12 substr. MG1655
194 reactions and 178 genes.
The model file names no subsystems; reactions are grouped by the subsystem or pathway that their identifiers have in BiGG, VMH, KEGG or MetaCyc, so a group may be only a fragment of its pathway.

reaction | equation | compartment | EC | gene rule | PMID
A5PISO: Arabinose-5-phosphate isomerase | D-Ribulose 5-phosphate <=> D-Arabinose 5-phosphate | cytosol | 5.3.1.13 | kdsD [b3197] or gutQ [b2708] | -
AAMYL: Alpha-amylase | 1,4-alpha-D-glucan => Maltohexaose | cytosol | - | amyA [b1927] | -
AMALT4: Amylomaltase (maltohexaose) | Maltose + Maltohexaose => D-Glucose + Maltoheptaose | cytosol | 2.4.1.25 | malQ [b3416] | -
GLCATr: D-glucose O-acetyltransferase | Acetyl-CoA + D-Glucose <=> 6-Acetyl-D-glucose + Coenzyme A | cytosol | 2.3.1.79 | maa [b0459] | -
XYLI2: Xylose isomerase | D-Glucose <=> D-Fructose | cytosol | 5.3.1.5 | xylA [b3565] | -
HEX7: Hexokinase (D-fructose:ATP) | ATP + D-Fructose => ADP + D-Fructose 6-phosphate + H+ | cytosol | 2.7.1.1, 2.7.1.4 | mak [b0394] | -
ALLULPE: Allulose 6-phosphate epimerase | Allulose 6-phosphate <=> D-Fructose 6-phosphate | cytosol | 5.1.3.- | alsE [b4085] | -
F6PP: D-fructose 6-phosphate phosphatase | D-Fructose 6-phosphate + H2O => D-Fructose + Phosphate | cytosol | - | ybiV [b0822] | -
M1PD: Mannitol-1-phosphate 5-dehydrogenase | D-Mannitol 1-phosphate + Nicotinamide adenine dinucleotide <=> D-Fructose 6-phosphate + H+ + Nicotinamide adenine dinucleotide - reduced | cytosol | 1.1.1.17 | mtlD [b3600] | -
MAN6PI: Mannose-6-phosphate isomerase | D-Mannose 6-phosphate <=> D-Fructose 6-phosphate | cytosol | 5.3.1.8 | manA [b1613] | -
SBTPD: Sorbitol-6-phosphate dehydrogenase | Nicotinamide adenine dinucleotide + D-Sorbitol 6-phosphate <=> D-Fructose 6-phosphate + H+ + Nicotinamide adenine dinucleotide - reduced | cytosol | 1.1.1.140 | srlD [b2705] | -
MLTG5: Maltodextrin glucosidase (maltoheptaose) | H2O + Maltoheptaose => D-Glucose + Maltohexaose | cytosol | 3.2.1.20 | malZ [b0403] | -
MLTG4: Maltodextrin glucosidase (maltohexaose) | H2O + Maltohexaose => D-Glucose + Maltopentaose | cytosol | 3.2.1.20 | malZ [b0403] | -
AMALT3: Amylomaltase (maltopentaose) | Maltose + Maltopentaose => D-Glucose + Maltohexaose | cytosol | 2.4.1.25 | malQ [b3416] | -
MLTP2: Maltodextrin phosphorylase (maltohexaose) | Maltohexaose + Phosphate <=> D-Glucose 1-phosphate + Maltopentaose | cytosol | 2.4.1.1 | malP [b3417] | -
MLTP1: Maltodextrin phosphorylase (maltopentaose) | Maltopentaose + Phosphate <=> D-Glucose 1-phosphate + Maltotetraose | cytosol | 2.4.1.1 | malP [b3417] | -
MLTP3: Maltodextrin phosphorylase (maltoheptaose) | Maltoheptaose + Phosphate <=> D-Glucose 1-phosphate + Maltohexaose | cytosol | 2.4.1.1 | malP [b3417] | -
PGMT: Phosphoglucomutase | D-Glucose 1-phosphate <=> D-Glucose 6-phosphate | cytosol | 5.4.2.2, 5.4.2.8, 5.4.2.5 | yqaB [b2690] or pgm [b0688] | -
FRULYSDG: Fructoselysine phosphate deglycase | Fructoselysine Phosphate + H2O <=> D-Glucose 6-phosphate + L-Lysine | cytosol | - | frlB [b3371] | -
TRE6PS: Alpha,alpha-trehalose-phosphate synthase (UDP-forming) | D-Glucose 6-phosphate + UDPglucose => H+ + Alpha,alpha'-Trehalose 6-phosphate + UDP | cytosol | 2.4.1.15 | otsA [b1896] | -
TRE6PH: Trehalose-6-phosphate hydrolase | H2O + Alpha,alpha'-Trehalose 6-phosphate => D-Glucose 6-phosphate + D-Glucose | cytosol | 3.2.1.93, 3.2.1.122 | treC [b4239] | -
TRE6PP: Trehalose-phosphatase | H2O + Alpha,alpha'-Trehalose 6-phosphate => Phosphate + Trehalose | cytosol | 3.1.3.12 | otsB [b1897] | -
TREH: Alpha,alpha-trehalase | H2O + Trehalose => 2 D-Glucose | cytosol | 3.2.1.28 | treF [b3519] | -
UGLT: UDPglucose--hexose-1-phosphate uridylyltransferase | Alpha-D-Galactose 1-phosphate + UDPglucose <=> D-Glucose 1-phosphate + UDPgalactose | cytosol | 2.7.7.12 | galT [b0758] | -
UDPG4E: UDPglucose 4-epimerase | UDPglucose <=> UDPgalactose | cytosol | 5.1.3.2 | galE [b0759] | -
AMALT2: Amylomaltase (maltotetraose) | Maltose + Maltotetraose => D-Glucose + Maltopentaose | cytosol | 2.4.1.25 | malQ [b3416] | -
MLTG3: Maltodextrin glucosidase (maltopentaose) | H2O + Maltopentaose => D-Glucose + Maltotetraose | cytosol | 3.2.1.20, 3.2.1.74 | malZ [b0403] | -
MLTG2: Maltodextrin glucosidase (maltotetraose) | H2O + Maltotetraose => D-Glucose + Maltotriose | cytosol | - | malZ [b0403] | -
AMALT1: Amylomaltase (maltotriose) | Maltose + Maltotriose => D-Glucose + Maltotetraose | cytosol | 2.4.1.25 | malQ [b3416] | -
MLTG1: Maltodextrin glucosidase (maltotriose) | H2O + Maltotriose => D-Glucose + Maltose | cytosol | 3.2.1.20 | malZ [b0403] | -
MALTATr: Maltose O-acetyltransferase | Acetyl-CoA + Maltose <=> Acetyl-maltose + Coenzyme A | cytosol | 2.3.1.79 | maa [b0459] | -
AAMYLpp: Alpha-amylase (periplasm) | 1,4-alpha-D-glucan => Maltohexaose | periplasm | - | malS [b3571] | -
AB6PGH: Arbutin 6-phosphate glucohydrolase | Arbutin 6-phosphate + H2O => D-Glucose 6-phosphate + Hydroquinone | cytosol | 3.2.1.86 | bglA [b2901] | -
3HCINNMH: 3-hydroxycinnamate hydroxylase | 3-hydroxycinnamic acid + H+ + Nicotinamide adenine dinucleotide - reduced + O2 => 2,3-dihydroxicinnamic acid + H2O + Nicotinamide adenine dinucleotide | cytosol | 1.14.13.127 | mhpA [b0347] | -
DHCINDO: 2,3-dihydroxycinnamate 1,2-dioxygenase | 2,3-dihydroxicinnamic acid + O2 => H+ + 2-hydroxy-6-ketononatrienedioate | cytosol | 1.13.11.16 | mhpB [b0348] | -
HKNTDH: 2-hydroxy-6-ketononotrienedioate hydrolase | H2O + 2-hydroxy-6-ketononatrienedioate => Fumarate + H+ + 2-Oxopent-4-enoate | cytosol | 3.7.1.14 | mhpC [b0349] | -
OP4ENH: 2-oxopent-4-enoate hydratase | H2O + 2-Oxopent-4-enoate => 4-Hydroxy-2-oxopentanoate | cytosol | 4.2.1.80 | mhpD [b0350] | -
HOPNTAL: 4-hydroxy-2-oxopentanoate aldolase | 4-Hydroxy-2-oxopentanoate => Acetaldehyde + Pyruvate | cytosol | 4.1.3.39, 4.1.2.n4 | mhpE [b0352] | -
ALDD2x: Aldehyde dehydrogenase (acetaldehyde, NAD) | Acetaldehyde + H2O + Nicotinamide adenine dinucleotide => Acetate + 2 H+ + Nicotinamide adenine dinucleotide - reduced | cytosol | 1.2.1.3, 1.2.1.5 | puuC [b1300] | -
ALDD2y: Aldehyde dehydrogenase (acetaldehyde, NADP) | Acetaldehyde + H2O + Nicotinamide adenine dinucleotide phosphate => Acetate + 2 H+ + Nicotinamide adenine dinucleotide phosphate - reduced | cytosol | 1.2.1.4, 1.2.1.-, 1.2.1.5 | aldB [b3588] | -
DDPGALA: 2-dehydro-3-deoxy-6-phosphogalactonate aldolase | 2-Dehydro-3-deoxy-D-galactonate 6-phosphate <=> Glyceraldehyde 3-phosphate + Pyruvate | cytosol | 4.1.2.21, 4.1.2.55 | dgoA [b4477] | -
TGBPA: Tagatose-bisphosphate aldolase | D-Tagatose 1,6-biphosphate <=> Dihydroxyacetone phosphate + Glyceraldehyde 3-phosphate | cytosol | 4.1.2.40 | (kbaZ [b3132] and kbaY [b3137]) or (gatZ [b2095] and gatY [b2096]) | -
FCLPA: L-fuculose 1-phosphate aldolase | L-Fuculose 1-phosphate <=> Dihydroxyacetone phosphate + L-Lactaldehyde | cytosol | 4.1.2.17 | ygbL [b2738] or fucA [b2800] | -
G3PD2: Glycerol-3-phosphate dehydrogenase (NADP) | Glycerol 3-phosphate + Nicotinamide adenine dinucleotide phosphate <=> Dihydroxyacetone phosphate + H+ + Nicotinamide adenine dinucleotide phosphate - reduced | cytosol | 1.1.1.94 | gpsA [b3608] | -
RMPA: Rhamnulose-1-phosphate aldolase | L-Rhamnulose 1-phosphate <=> Dihydroxyacetone phosphate + L-Lactaldehyde | cytosol | 4.1.2.19 | rhaD [b3902] | -
LCADi: Lactaldehyde dehydrogenase | H2O + L-Lactaldehyde + Nicotinamide adenine dinucleotide => 2 H+ + L-Lactate + Nicotinamide adenine dinucleotide - reduced | cytosol | 1.2.1.22 | aldA [b1415] | -
LCARS: Lacaldehyde reductase (S-propane-1,2-diol forming) | H+ + L-Lactaldehyde + Nicotinamide adenine dinucleotide - reduced <=> (S)-Propane-1,2-diol + Nicotinamide adenine dinucleotide | cytosol | 1.1.1.77 | fucO [b2799] | -
MCITL2: Methylisocitrate lyase | Methylisocitrate <=> Pyruvate + Succinate | cytosol | 4.1.3.30 | prpB [b0331] | -
PPCSCT: Propanoyl-CoA: succinate CoA-transferase | Propanoyl-CoA + Succinate => Propionate (n-C3:0) + Succinyl-CoA | cytosol | 2.8.3.1 | scpC [b2920] | -
ACCOAL: Acetate-CoA ligase (ADP-forming) | ATP + Coenzyme A + Propionate (n-C3:0) => ADP + Phosphate + Propanoyl-CoA | cytosol | 6.2.1.13 | acs [b4069] | -
MCITS: 2-methylcitrate synthase | H2O + Oxaloacetate + Propanoyl-CoA => 2-Methylcitrate + Coenzyme A + H+ | cytosol | 2.3.3.5 | prpC [b0333] | -
MCITD: 2-methylcitrate dehydratase | 2-Methylcitrate => Cis-2-Methylaconitate + H2O | cytosol | 4.2.1.79 | prpD [b0334] | -
MICITDr: 2-methylisocitrate dehydratase | Cis-2-Methylaconitate + H2O <=> Methylisocitrate | cytosol | 4.2.1.99 | acnB [b0118] | -
PTA2: Phosphate acetyltransferase | Phosphate + Propanoyl-CoA => Coenzyme A + Propanoyl phosphate | cytosol | 2.3.1.8, 2.3.1.222 | pta [b2297] | -
PPAKr: Propionate kinase | ADP + Propanoyl phosphate <=> ATP + Propionate (n-C3:0) | cytosol | 2.7.2.15 | tdcD [b3115] | -
MMM: Methylmalonyl-CoA mutase | Succinyl-CoA => (S)-Methylmalonyl-CoA | cytosol | - | scpA [b2917] | -
MMCD: Methylmalonyl-CoA decarboxylase | H+ + (S)-Methylmalonyl-CoA => CO2 + Propanoyl-CoA | cytosol | 4.1.1.9, 4.1.1.41 | scpB [b2919] | -
3HPPPNH: 3-(3-hydroxy-phenyl)propionate hydroxylase | 3-(3-hydroxy-phenyl)propionate + H+ + Nicotinamide adenine dinucleotide - reduced + O2 => 3-(2,3-Dihydroxyphenyl)propanoate + H2O + Nicotinamide adenine dinucleotide | cytosol | 1.14.13.127 | mhpA [b0347] | -
HPPPNDO: 2,3-dihydroxypheylpropionate 1,2-dioxygenase | 3-(2,3-Dihydroxyphenyl)propanoate + O2 => H+ + 2-Hydroxy-6-oxonona-2,4-diene-1,9-dioate | cytosol | 1.13.11.16 | mhpB [b0348] | -
HKNDDH: 2-hydroxy-6-ketonona-2,4-dienedioic acid hydrolase | H2O + 2-Hydroxy-6-oxonona-2,4-diene-1,9-dioate => H+ + 2-Oxopent-4-enoate + Succinate | cytosol | 3.7.1.14 | mhpC [b0349] | -
ACM6PH: N-acetylmuramate 6-phosphate hydrolase | N-acetylmuramate 6-phosphate + H2O => N-Acetyl-D-glucosamine 6-phosphate + D-Lactate | cytosol | 4.2.1.126 | murQ [b2428] | -
AGDC: N-acetylglucosamine-6-phosphate deacetylase | N-Acetyl-D-glucosamine 6-phosphate + H2O => Acetate + D-Glucosamine 6-phosphate | cytosol | 3.5.1.25 | nagA [b0677] | -
G6PDA: Glucosamine-6-phosphate deaminase | D-Glucosamine 6-phosphate + H2O => D-Fructose 6-phosphate + Ammonium | cytosol | 3.5.99.6 | nagB [b0678] | -
AMANAPEr: N-acetylmannosamine 6-phosphate epimerase | N-Acetyl-D-mannosamine 6-phosphate <=> N-Acetyl-D-glucosamine 6-phosphate | cytosol | 5.1.3.9 | nanE [b3223] | -
ACNML: N-Acetylneuraminate lyase | N-Acetylneuraminate => N-Acetyl-D-mannosamine + Pyruvate | cytosol | 4.1.3.3 | nanA [b3225] | -
AMANK: N-acetyl-D-mannosamine kinase | N-Acetyl-D-mannosamine + ATP => N-Acetyl-D-mannosamine 6-phosphate + ADP + H+ | cytosol | 2.7.1.60 | nanK [b3222] | -
ADNUC: Adenosine hydrolase | Adenosine + H2O => Adenine + D-Ribose | cytosol | 3.2.2.8, 3.2.2.7, 3.2.2.1 | rihC [b0030] | -
RBK: Ribokinase | ATP + D-Ribose => ADP + H+ + Alpha-D-Ribose 5-phosphate | cytosol | 2.7.1.15 | rbsK [b3752] | -
PPM: Phosphopentomutase | Alpha-D-Ribose 1-phosphate <=> Alpha-D-Ribose 5-phosphate | cytosol | 5.4.2.7, 5.4.2.2 | yhfW [b3380] or deoB [b4383] | -
R5PP: Ribose 5-phosphate phosphatase | H2O + Alpha-D-Ribose 5-phosphate => Phosphate + D-Ribose | cytosol | - | ybiV [b0822] | -
ALCD19: Alcohol dehydrogenase (glycerol) | D-Glyceraldehyde + H+ + Nicotinamide adenine dinucleotide - reduced <=> Glycerol + Nicotinamide adenine dinucleotide | cytosol | 1.1.1.72, 1.1.1.21 | frmA [b0356] | -
GLYCDx: Glycerol dehydrogenase | Glycerol + Nicotinamide adenine dinucleotide => Dihydroxyacetone + H+ + Nicotinamide adenine dinucleotide - reduced | cytosol | 1.1.1.6 | gldA [b3945] | -
DHAPT: Dihydroxyacetone phosphotransferase | Dihydroxyacetone + Phosphoenolpyruvate => Dihydroxyacetone phosphate + Pyruvate | cytosol | 2.7.1.121 | dhaK [b1200] and dhaL [b1199] and dhaM [b1198] and ptsH [b2415] and ptsI [b2416] | -
GLYK: Glycerol kinase | ATP + Glycerol => ADP + Glycerol 3-phosphate + H+ | cytosol | 2.7.1.30 | glpK [b3926] | -
G3PT: Glycerol-3-phosphatase | Glycerol 3-phosphate + H2O => Glycerol + Phosphate | cytosol | 3.1.3.2, 3.1.3.21 | ybiV [b0822] | -
ALDD19xr: Aldehyde dehydrogenase (phenylacetaldehyde, NAD) | H2O + Nicotinamide adenine dinucleotide + Phenylacetaldehyde <=> 2 H+ + Nicotinamide adenine dinucleotide - reduced + Phenylacetic acid | cytosol | 1.2.1.5, 1.2.1.39 | feaB [b1385] | -
PACCOAL: Phenylacetate-CoA ligase | ATP + Coenzyme A + Phenylacetic acid => AMP + Phenylacetyl-CoA + Diphosphate | cytosol | 6.2.1.30 | paaK [b1398] | -
PACCOAE: Ring 1,2-phenylacetyl-CoA epoxidase (NADPH) | H+ + Nicotinamide adenine dinucleotide phosphate - reduced + O2 + Phenylacetyl-CoA => H2O + Nicotinamide adenine dinucleotide phosphate + Ring 1,2-epoxyphenylacetyl-CoA | cytosol | - | paaA [b1388] and paaB [b1389] and paaC [b1390] and paaD [b1391] and paaE [b1392] | -
REPHACCOAI: Ring 1,2-epoxyphenylacetyl-CoA isomerase (oxepin-CoA forming) | Ring 1,2-epoxyphenylacetyl-CoA <=> 2-oxepin-2(3H)-ylideneacetyl-CoA | cytosol | - | paaG [b1394] | -
OXCOAHDH: Oxepin-CoA hydrolase/ 3-oxo-5,6-dehydrosuberyl-CoA semialdehyde dehydrogenase (NADP+) | 2-oxepin-2(3H)-ylideneacetyl-CoA + 2 H2O + Nicotinamide adenine dinucleotide phosphate => 3-oxo-5,6-dehydrosuberyl-CoA + 2 H+ + Nicotinamide adenine dinucleotide phosphate - reduced | cytosol | - | paaZ [b1387] | -
OXDHCOAT: 3-oxo-5,6-dehydrosuberyl-CoA thiolase | 3-oxo-5,6-dehydrosuberyl-CoA + Coenzyme A => 2,3-dehydroadipyl-CoA + Acetyl-CoA | cytosol | 2.3.1.223 | paaG [b1394] and paaJ [b1397] | -
DHACOAH: 2,3-dehydroadipyl-CoA hydratase | 2,3-dehydroadipyl-CoA + H2O <=> (3S)-3-Hydroxyadipyl-CoA | cytosol | 4.2.1.17 | paaF [b1393] | -
HADPCOADH3: 3-hydroxyadipyl-CoA dehydrogenase (NAD+) | (3S)-3-Hydroxyadipyl-CoA + Nicotinamide adenine dinucleotide <=> H+ + Nicotinamide adenine dinucleotide - reduced + 3-Oxoadipyl-CoA | cytosol | 1.1.1.35, 1.1.1.157 | paaH [b1395] | -
ACACCT: Acetyl-CoA:acetoacetyl-CoA transferase | Acetoacetate + Acetyl-CoA => Acetoacetyl-CoA + Acetate | cytosol | 2.8.3.9, 2.8.3.8 | atoD [b2221] and atoA [b2222] | -
BUTCT: Acetyl-CoA:butyrate-CoA transferase | Acetyl-CoA + Butyrate (n-C4:0) => Acetate + Butanoyl-CoA | cytosol | 2.8.3.8 | atoD [b2221] and atoA [b2222] | -
HXCT: Acetyl-CoA:hexanoate-CoA transferase | Acetyl-CoA + Hexanoate (n-C6:0) => Acetate + Hexanoyl-CoA (n-C6:0CoA) | cytosol | 2.8.3.8 | atoD [b2221] and atoA [b2222] | -
ALDD3y: Aldehyde dehydrogenase (propanal, NADP) | H2O + Nicotinamide adenine dinucleotide phosphate + Propanal => 2 H+ + Nicotinamide adenine dinucleotide phosphate - reduced + Propionate (n-C3:0) | cytosol | - | aldB [b3588] | -
ALDD4: Aldehyde dehydrogenase (butanal, NAD) | Butanal + H2O + Nicotinamide adenine dinucleotide => Butyrate (n-C4:0) + 2 H+ + Nicotinamide adenine dinucleotide - reduced | cytosol | - | - | -
ALLK: Allose kinase | D-Allose + ATP => ADP + D-Allose 6-phosphate + H+ | cytosol | 2.7.1.55 | alsK [b4084] | -
ALLPI: Allose 6-phosphate isomerase | D-Allose 6-phosphate <=> Allulose 6-phosphate | cytosol | 5.3.1.6 | rpiB [b4090] | -
ALLTAMH: Allantoate amidohydrolase | Allantoate + 2 H2O + 2 H+ => CO2 + 2 Ammonium + (-)-Ureidoglycolate | cytosol | 3.5.3.9 | allC [b0516] | -
URDGLYCD: Ureidoglycolate dehydrogenase | Nicotinamide adenine dinucleotide + (-)-Ureidoglycolate => H+ + Nicotinamide adenine dinucleotide - reduced + Oxalureate | cytosol | 1.1.1.154, 1.1.1.350 | allD [b0517] | -
ALTRH: Altronate hydrolase | D-Altronate => 2-Dehydro-3-deoxy-D-gluconate + H2O | cytosol | 4.2.1.7 | uxaA [b3091] | -
DDGLK: 2-dehydro-3-deoxygluconokinase | 2-Dehydro-3-deoxy-D-gluconate + ATP => 2-Dehydro-3-deoxy-D-gluconate 6-phosphate + ADP + H+ | cytosol | 2.7.1.45, 2.7.1.178 | kdgK [b3526] | -
CINNDO: Cinnamate dioxygenase | Trans-Cinnamate + H+ + Nicotinamide adenine dinucleotide - reduced + O2 => Cis-3-(3-carboxyethenyl)-3,5-cyclohexadiene-1,2-diol + Nicotinamide adenine dinucleotide | cytosol | 1.14.12.19 | hcaE [b2538] and hcaF [b2539] and hcaC [b2540] and hcaD [b2542] | -
DHCIND: 2,3-dihydroxycinnamate dehydrogenase | Cis-3-(3-carboxyethenyl)-3,5-cyclohexadiene-1,2-diol + Nicotinamide adenine dinucleotide => 2,3-dihydroxicinnamic acid + H+ + Nicotinamide adenine dinucleotide - reduced | cytosol | 1.3.1.87 | hcaB [b2541] | -
ARAI: L-arabinose isomerase | L-Arabinose <=> L-Ribulose | cytosol | 5.3.1.4, 5.3.1.5 | araA [b0062] | -
RBK_L1: L-ribulokinase (L-ribulose) | ATP + L-Ribulose => ADP + H+ + L-Ribulose 5-phosphate | cytosol | 2.7.1.16 | araB [b0063] | -
RBP4E: L-ribulose-phosphate 4-epimerase | L-Ribulose 5-phosphate <=> D-Xylulose 5-phosphate | cytosol | 5.1.3.4 | ulaF [b4198] or sgbE [b3583] or araD [b0061] | -
CYTDH: Cytidine hydrolase | Cytidine + H2O => Cytosine + D-Ribose | cytosol | 3.2.2.3, 3.2.2.8 | rihB [b2162] or rihA [b0651] or rihC [b0030] | -
DAPAL: 2,3-diaminopropionate amonnia lyase | 2,3-diaminopropionate + H2O => 2 Ammonium + Pyruvate | cytosol | 4.3.1.15 | ygeX [b2871] | -
DC6PH: Diacetylchitobiose-6-phosphate hydrolase | Diacetylchitobiose-6-phosphate + H2O => N-Acetyl-D-glucosamine 6-phosphate + N-Acetyl-D-glucosamine | cytosol | - | chbF [b1734] | -
FFSD: Beta-fructofuranosidase | H2O + Sucrose 6-phosphate => D-Fructose + D-Glucose 6-phosphate | cytosol | 3.2.1.26 | - | -
DOGULNR: 2,3 dioxo-L-gulonate reductase | 2,3-Dioxo-L-gulonate + H+ + Nicotinamide adenine dinucleotide - reduced => 3-Dehydro-L-gulonate + Nicotinamide adenine dinucleotide | cytosol | 1.1.1.130 | yiaK [b3575] | -
3KGK: 3-keto-L-gulonate kinase | 3-Dehydro-L-gulonate + ATP => 3-keto-L-gulonate-6-phosphate + ADP + H+ | cytosol | 2.7.1.53 | lyxK [b3580] | -
KG6PDC: 3-keto-L-gulonate 6-phosphate decarboxylase | 3-keto-L-gulonate-6-phosphate + H+ => CO2 + L-Xylulose 5-phosphate | cytosol | 4.1.1.85 | ulaD [b4196] or sgbH [b3581] | -
X5PL3E: L-xylulose 5-phosphate 3-epimerase | L-Xylulose 5-phosphate => L-Ribulose 5-phosphate | cytosol | 5.-.-.-, 5.1.3.22 | ulaE [b4197] | -
DHPTDNR: Dihydropteridine reductase | 6,7-Dihydropteridine + 3 H+ + Nicotinamide adenine dinucleotide phosphate - reduced => Nicotinamide adenine dinucleotide phosphate + 5,6,7,8-tetrahydropteridine | cytosol | 1.5.1.34 | nfsB [b0578] | - Closed in the default model.
DHPTDNRN: Dihydropteridine reductase (NADH) | 6,7-Dihydropteridine + 3 H+ + Nicotinamide adenine dinucleotide - reduced => Nicotinamide adenine dinucleotide + 5,6,7,8-tetrahydropteridine | cytosol | 1.5.1.34 | nfsB [b0578] | - Closed in the default model.
DTARTD: D(-)-tartrate dehydratase | D-tartrate => H2O + Oxaloacetate | cytosol | 4.2.1.81 | fumB [b4122] | -
DKGLCNR1: 2,5-diketo-D-gluconate reductase | 2,5-diketo-D-gluconate + H+ + Nicotinamide adenine dinucleotide phosphate - reduced => 2-Dehydro-L-gulonate + Nicotinamide adenine dinucleotide phosphate | cytosol | - | dkgB [b0207] or dkgA [b3012] | -
2DGULRGx: 2-Dehydro-L-gulonate reductase to gluconate (NADH) | 2-Dehydro-L-gulonate + H+ + Nicotinamide adenine dinucleotide - reduced => D-Gluconate + Nicotinamide adenine dinucleotide | cytosol | - | ghrB [b3553] | -
5DGLCNR: 5-dehydro-D-gluconate reductase | 5-Dehydro-D-gluconate + H+ + Nicotinamide adenine dinucleotide phosphate - reduced <=> D-Gluconate + Nicotinamide adenine dinucleotide phosphate | cytosol | 1.1.1.69 | idnO [b4266] | -
GNK: Gluconokinase | ATP + D-Gluconate => 6-Phospho-D-gluconate + ADP + H+ | cytosol | 2.7.1.12 | idnK [b4268] or gntK [b3437] | -
2DGULRGy: 2-Dehydro-L-gulonate reductase to gluconate (NADPH) | 2-Dehydro-L-gulonate + H+ + Nicotinamide adenine dinucleotide phosphate - reduced => D-Gluconate + Nicotinamide adenine dinucleotide phosphate | cytosol | - | ghrB [b3553] | -
2DGULRx: 2-dehydro-L-gulonate reductase (NADH) | 2-Dehydro-L-gulonate + H+ + Nicotinamide adenine dinucleotide - reduced => L-Idonate + Nicotinamide adenine dinucleotide | cytosol | - | ghrB [b3553] | -
IDOND: L-idonate 5-dehydrogenase | 5-Dehydro-D-gluconate + H+ + Nicotinamide adenine dinucleotide - reduced <=> L-Idonate + Nicotinamide adenine dinucleotide | cytosol | 1.1.1.264, 1.1.1.366 | idnD [b4267] | -
2DGULRy: 2-dehydro-L-gulonate reductase (NADPH) | 2-Dehydro-L-gulonate + H+ + Nicotinamide adenine dinucleotide phosphate - reduced => L-Idonate + Nicotinamide adenine dinucleotide phosphate | cytosol | - | ghrB [b3553] | -
DKGLCNR2x: 2,5-diketo-D-gluconate reductase (NADH) | 2,5-diketo-D-gluconate + H+ + Nicotinamide adenine dinucleotide - reduced => 5-Dehydro-D-gluconate + Nicotinamide adenine dinucleotide | cytosol | - | ghrB [b3553] | -
IDOND2: L-indonate 5-dehydrogenase (NADP) | 5-Dehydro-D-gluconate + H+ + Nicotinamide adenine dinucleotide phosphate - reduced => L-Idonate + Nicotinamide adenine dinucleotide phosphate | cytosol | 1.1.1.264 | idnD [b4267] | -
DKGLCNR2y: 2,5-diketo-D-gluconate reductase (NADPH) | 2,5-diketo-D-gluconate + H+ + Nicotinamide adenine dinucleotide phosphate - reduced => 5-Dehydro-D-gluconate + Nicotinamide adenine dinucleotide phosphate | cytosol | 1.1.1.215 | ghrB [b3553] | -
ASCBPL: L-ascorbate 6-phosphate lactonase | L-ascorbate-6-phosphate + H2O => 3-keto-L-gulonate-6-phosphate + H+ | cytosol | 3.1.1.- | ulaG [b4192] | -
FRUK: Fructose-1-phosphate kinase | ATP + D-Fructose 1-phosphate => ADP + D-Fructose 1,6-bisphosphate + H+ | cytosol | 2.7.1.56 | fruK [b2168] | -
FRULYSE: Fructoselysine 3-epimerase | Psicoselysine <=> Fructoselysine | cytosol | - | frlC [b4474] | -
FRULYSK: Fructoselysine Kinase | ATP + Fructoselysine => ADP + Fructoselysine Phosphate + H+ | cytosol | - | frlD [b3374] | -
G2PP: Glycerol-2-phosphate phosphatase | Glycerol 2-phosphate + H2O => Glycerol + Phosphate | cytosol | 3.1.3.19 | suhB [b2533] | -
G2PPpp: Glycerol 2-phosphate phosphatase (periplasmic) | Glycerol 2-phosphate + H2O => Glycerol + Phosphate | periplasm | 3.1.3.19 | aphA [b4055] | -
FCI: L-fucose isomerase | L-Fucose <=> L-fuculose | cytosol | 5.3.1.3 | fucI [b2802] | -
FCLK: L-fuculokinase | ATP + L-fuculose => ADP + L-Fuculose 1-phosphate + H+ | cytosol | 2.7.1.51 | fucK [b2803] | -
GALCTD: Galactarate dehydratase | D-Galactarate => 5-Dehydro-4-deoxy-D-glucarate + H2O | cytosol | 4.2.1.42 | garD [b3128] | -
GLCRAL: 5-dehydro-4-deoxyglucarate aldolase | 5-Dehydro-4-deoxy-D-glucarate => 2-Hydroxy-3-oxopropanoate + Pyruvate | cytosol | 4.1.2.20 | garL [b3126] | -
HPYRI: Hydroxypyruvate isomerase | Hydroxypyruvate <=> 2-Hydroxy-3-oxopropanoate | cytosol | 5.3.1.22 | hyi [b0508] | -
TRSARr: Tartronate semialdehyde reductase | 2-Hydroxy-3-oxopropanoate + H+ + Nicotinamide adenine dinucleotide - reduced <=> (R)-Glycerate + Nicotinamide adenine dinucleotide | cytosol | 1.1.1.60 | glxR [b0509] or garR [b3125] | -
GALCTLO: L-galactonate oxidoreductase | L-Galactonate + Nicotinamide adenine dinucleotide => H+ + Nicotinamide adenine dinucleotide - reduced + D-Tagaturonate | cytosol | 1.1.1. | lgoD [b4358] | -
GUI2: Glucuronate isomerase (D-galacturonate) | D-Galacturonate <=> D-Tagaturonate | cytosol | 5.3.1.12 | uxaC [b3092] | -
TAGURr: Tagaturonate reductase | D-Altronate + Nicotinamide adenine dinucleotide <=> H+ + Nicotinamide adenine dinucleotide - reduced + D-Tagaturonate | cytosol | 1.1.1.58 | uxaB [b1521] | -
GALCTND: Galactonate dehydratase | D-Galactonate => 2-Dehydro-3-deoxy-D-galactonate + H2O | cytosol | 4.2.1.140, 4.2.1.6 | dgoD [b4478] | -
DDGALK: 2-dehydro-3-deoxygalactonokinase | 2-Dehydro-3-deoxy-D-galactonate + ATP => 2-Dehydro-3-deoxy-D-galactonate 6-phosphate + ADP + H+ | cytosol | 2.7.1.58, 2.7.1.178 | dgoK [b3693] | -
GLCRD: Glucarate dehydratase | D-Glucarate => 5-Dehydro-4-deoxy-D-glucarate + H2O | cytosol | 4.2.1.40 | gudX [b2788] or gudD [b2787] | -
GALM2pp: Aldose-1-epimerase | Beta D-Galactose => D-Galactose | periplasm | 5.1.3.3 | galM [b0756] | -
GALS3: A-galactosidase (melibiose) | H2O + Melibiose => D-Galactose + D-Glucose | cytosol | 3.2.1.22 | melA [b4119] | -
GALKr: Galactokinase | ATP + D-Galactose <=> ADP + Alpha-D-Galactose 1-phosphate + H+ | cytosol | 2.7.1.6 | wcaK [b2045] or galK [b0757] | -
GLTPD: Galactitol-1-phosphate dehydrogenase | Galactitol 1-phosphate + Nicotinamide adenine dinucleotide <=> H+ + Nicotinamide adenine dinucleotide - reduced + D-Tagatose 6-phosphate | cytosol | 1.1.1.251 | gatD [b2091] | -
PFK_2: Phosphofructokinase | ATP + D-Tagatose 6-phosphate => ADP + H+ + D-Tagatose 1,6-biphosphate | cytosol | 2.7.1.11, 2.7.1.144, 2.7.1.56 | pfkA [b3916] | -
GUI1: Glucuronate isomerase (D-glucuronate) | D-Glucuronate <=> D-Fructuronate | cytosol | 5.3.1.12 | uxaC [b3092] | -
MANAO: Mannonate oxidoreductase | D-Mannonate + Nicotinamide adenine dinucleotide <=> D-Fructuronate + H+ + Nicotinamide adenine dinucleotide - reduced | cytosol | 1.1.1.57 | uxuB [b4323] | -
HPYRRx: Hydroxypyruvate reductase (NADH) | H+ + Hydroxypyruvate + Nicotinamide adenine dinucleotide - reduced => (R)-Glycerate + Nicotinamide adenine dinucleotide | cytosol | 1.1.1.26, 1.1.1.29, 1.1.1.81 | ghrA [b1033] or ghrB [b3553] | -
HPYRRy: Hydroxypyruvate reductase (NADPH) | H+ + Hydroxypyruvate + Nicotinamide adenine dinucleotide phosphate - reduced => (R)-Glycerate + Nicotinamide adenine dinucleotide phosphate | cytosol | 1.1.1.79, 1.1.1.81 | ghrA [b1033] or ghrB [b3553] | -
LACZ: B-galactosidase | H2O + Lactose => D-Galactose + D-Glucose | cytosol | 3.2.1.23, 3.2.1.108 | lacZ [b0344] | -
LACZpp: B-galactosidase | H2O + Lactose => D-Galactose + D-Glucose | periplasm | 3.2.1.23, 3.2.1.108 | bglX [b2132] | -
LYXI: Lyxose isomerase | L-Lyxose => L-Xylulose | cytosol | 5.3.1.- | rhaA [b3903] | -
XYLK2: L-xylulokinase | ATP + L-Xylulose => ADP + H+ + L-Xylulose 5-phosphate | cytosol | 2.7.1.53 | araB [b0063] or lyxK [b3580] | -
MALDDH: Malate decarboxylating oxidoreductase (decarboxylating) | D-Malate + Nicotinamide adenine dinucleotide => CO2 + Nicotinamide adenine dinucleotide - reduced + Pyruvate | cytosol | 1.1.1.83 | dmlA [b1800] | -
MANPGH: 2-O-alpha-mannosyl-6-phosphate-D-glycerate hydrolase | H2O + 2(alpha-D-Mannosyl-6-phosphate)-D-glycerate => (R)-Glycerate + D-Mannose 6-phosphate | cytosol | 3.2.1.170 | mngB [b0732] | -
MN6PP: Mannose 6-phosphate phosphatase | H2O + D-Mannose 6-phosphate => D-Mannose + Phosphate | cytosol | - | ybiV [b0822] | -
HEX4: Hexokinase (D-mannose:ATP) | ATP + D-Mannose => ADP + H+ + D-Mannose 6-phosphate | cytosol | 2.7.1.1, 2.7.1.7 | - | -
PMANM: Phosphomannomutase | D-Mannose 1-phosphate <=> D-Mannose 6-phosphate | cytosol | 5.4.2.8 | cpsG [b2048] | -
MNNH: D-mannonate hydrolyase | D-Mannonate => 2-Dehydro-3-deoxy-D-gluconate + H2O | cytosol | 4.2.1.8 | uxuA [b4322] | -
OBTFL: 2-Oxobutanoate formate lyase | 2-Oxobutanoate + Coenzyme A => Formate + Propanoyl-CoA | cytosol | 2.3.1.54 | ((pflA [b0902] and pflB [b0903]) and grcA [b2579]) or (pflA [b0902] and pflB [b0903]) or (pflA [b0902] and tdcE [b3114]) | -
FORCT: Formyl-CoA Transferase | Formyl-CoA(4-) + Oxalate <=> Formate + Oxalyl-CoA | cytosol | 2.8.3.16 | frc [b2374] | -
OXCDC: Oxalyl-CoA decarboxylase | H+ + Oxalyl-CoA => CO2 + Formyl-CoA(4-) | cytosol | 4.1.1.8 | oxc [b2373] | -
PGLYCP: Phosphoglycolate phosphatase | 2-Phosphoglycolate + H2O => Glycolate + Phosphate | cytosol | 3.1.3.18 | gph [b3385] | -
GLYCTO2: Glycolate oxidase | Glycolate + Ubiquinone-8 => Glyoxylate + Ubiquinol-8 | cytosol | - | glcD [b2979] and glcF [b4467] and glcE [b4468] | -
GLYCTO3: Glycolate oxidase | Glycolate + Menaquinone 8 => Glyoxylate + Menaquinol 8 | cytosol | - | glcD [b2979] and glcF [b4467] and glcE [b4468] | -
GLYCTO4: Glycolate oxidase | 2-Demethylmenaquinone 8 + Glycolate => 2-Demethylmenaquinol 8 + Glyoxylate | cytosol | - | glcD [b2979] and glcF [b4467] and glcE [b4468] | -
PHYTSpp: Phytase (periplasm) | 6 H2O + Myo-Inositol hexakisphosphate => Myo-Inositol + 6 Phosphate | periplasm | - | appA [b0980] | -
PPM2: Phosphopentomutase 2 (deoxyribose) | 2-Deoxy-D-ribose 1-phosphate <=> 2-Deoxy-D-ribose 5-phosphate | cytosol | 5.4.2.7 | deoB [b4383] | -
DRPA: Deoxyribose-phosphate aldolase | 2-Deoxy-D-ribose 5-phosphate => Acetaldehyde + Glyceraldehyde 3-phosphate | cytosol | 4.1.2.4 | deoC [b4381] | -
PPPNDO: Phenylpropanoate Dioxygenase | H+ + Nicotinamide adenine dinucleotide - reduced + O2 + Phenylpropanoate => Cis-3-(3-carboxyethyl)-3,5-cyclohexadiene-1,2-diol + Nicotinamide adenine dinucleotide | cytosol | 1.14.12.19 | hcaE [b2538] and hcaF [b2539] and hcaC [b2540] and hcaD [b2542] | -
DHPPD: 2,3-dihydroxyphenylpropionate dehydrogenase | Cis-3-(3-carboxyethyl)-3,5-cyclohexadiene-1,2-diol + Nicotinamide adenine dinucleotide => 3-(2,3-Dihydroxyphenyl)propanoate + H+ + Nicotinamide adenine dinucleotide - reduced | cytosol | 1.3.1.87 | hcaB [b2541] | -
R1PK: Ribose 1-phosphokinase | ATP + Alpha-D-Ribose 1-phosphate => ADP + H+ + D-Ribose 1,5-bisphosphate | cytosol | - | - | -
R15BPK: Ribose-1,5-bisphosphokinase | ATP + D-Ribose 1,5-bisphosphate => ADP + 5-Phospho-alpha-D-ribose 1-diphosphate | cytosol | 2.7.4.23 | phnN [b4094] | -
R5PPpp: Ribose 5-phosphate phosphatase | H2O + Alpha-D-Ribose 5-phosphate => Phosphate + D-Ribose | periplasm | - | aphA [b4055] | -
TARTD: L(+)-tartrate dehydratase | L-tartrate => H2O + Oxaloacetate | cytosol | 4.2.1.32 | ttdA [b3061] and ttdB [b3062] | -
TAUDO: Taurine dioxygenase | 2-Oxoglutarate + O2 + Taurine => Aminoacetaldehyde + CO2 + H+ + Sulfite + Succinate | cytosol | 1.14.11.17 | tauD [b0368] | -
TREHpp: Alpha,alpha-trehalase (periplasm) | H2O + Trehalose => 2 D-Glucose | periplasm | 3.2.1.28 | treA [b1197] | -
UACGALPpp: UDP-N-acetyl-D-galactosamine pyrophosphohydrolase (periplasm) | H2O + UDP-N-acetyl-D-galactosamine => N-Acetyl-D-galactosamine 1-phosphate + 2 H+ + UMP | periplasm | 3.6.1.45 | ushA [b0480] | -
ACGAL1PPpp: N-acetyl-D-galactosamine 1-phosphatase (periplasm) | N-Acetyl-D-galactosamine 1-phosphate + H2O => N-Acetyl-D-galactosamine + Phosphate | periplasm | 3.1.3.10 | - | -
URIH: Uridine hydrolase | H2O + Uridine => D-Ribose + Uracil | cytosol | 3.2.2.3 | rihB [b2162] or rihA [b0651] or rihC [b0030] | -
UACGAMPpp: UDP-N-acetyl-D-glucosamine pyrophosphohydrolase (periplasm) | H2O + UDP-N-acetyl-D-glucosamine => N-Acetyl-D-glucosamine 1-phosphate + 2 H+ + UMP | periplasm | 3.6.1.45 | ushA [b0480] | -
ACGAM1PPpp: N-acetyl-D-glucosamine 1-phosphatase (periplasm) | N-Acetyl-D-glucosamine 1-phosphate + H2O => N-Acetyl-D-glucosamine + Phosphate | periplasm | 3.1.3.10 | - | -
UDPGALPpp: UDPgalactose pyrophosphohydrolase | H2O + UDPgalactose => Alpha-D-Galactose 1-phosphate + 2 H+ + UMP | periplasm | 3.6.1.45 | ushA [b0480] | -
GAL1PPpp: D-galactose 1-phosphatase | Alpha-D-Galactose 1-phosphate + H2O => D-Galactose + Phosphate | periplasm | 3.1.3.94 | agp [b1002] | -
XYLI1: Xylose isomerase | D-Xylose <=> D-Xylulose | cytosol | 5.3.1.5 | xylA [b3565] | -
XYLK: Xylulokinase | ATP + D-Xylulose => ADP + H+ + D-Xylulose 5-phosphate | cytosol | 2.7.1.17 | araB [b0063] or xylB [b3564] | -
UDPGPpp: UDPglucose pyrophosphohydrolase | H2O + UDPglucose => D-Glucose 1-phosphate + 2 H+ + UMP | periplasm | 3.6.1.8, 3.6.1.45, 3.6.1.9 | ushA [b0480] | -
RMI: L-rhamnose isomerase | L-Rhamnose <=> L-Rhamnulose | cytosol | 5.3.1.14 | rhaA [b3903] | -
RMK: Rhamnulokinase | ATP + L-Rhamnulose => ADP + H+ + L-Rhamnulose 1-phosphate | cytosol | 2.7.1.5 | rhaB [b3904] | -
UGLCURPpp: UDP-D-glucuronate pyrophosphohydrolase (periplasm) | H2O + UDP-D-glucuronate => D-Glucuronate 1-phosphate + 2 H+ + UMP | periplasm | - | ushA [b0480] | -
GUR1PPpp: Glucuronate 1-phosphate phosphatase (periplasm) | D-Glucuronate 1-phosphate + H2O => D-Glucuronate + Phosphate | periplasm | - | - | -
GGPTRCS: Gamma glutamyl putrescine synthase | ATP + L-Glutamate + Putrescine => ADP + Gamma-glutamyl-putrescine + H+ + Phosphate | cytosol | 6.3.1.11 | puuA [b1297] | -
GGPTRCO: Gamma glutamyl putrescine oxidase | Gamma-glutamyl-putrescine + H2O + O2 => Gamma-glutamyl-gamma-butyraldehyde + Hydrogen peroxide + Ammonium | cytosol | - | puuB [b1301] | -
GGGABADr: Gamma-glutamyl-gamma aminobutyric acid dehydrogenase | Gamma-glutamyl-gamma-butyraldehyde + H2O + Nicotinamide adenine dinucleotide phosphate <=> Gamma-glutamyl-gamma aminobutyric acid + 2 H+ + Nicotinamide adenine dinucleotide phosphate - reduced | cytosol | 1.2.1.- | puuC [b1300] | -
GGGABAH: Gamma-glutamyl-gamma-aminobutyric acid hydrolase | Gamma-glutamyl-gamma aminobutyric acid + H2O => 4-Aminobutanoate + L-Glutamate | cytosol | 3.5.1.94 | puuD [b1298] | -